guanine and guanosine salvage II in an organism or community that the file does not name
Subsystem of C_difficile_630 (cumbof/muODE), a genome-scale metabolic model of an organism or community that the file does not name. It holds 19 reactions and 4 genes.

1. Adenosine ribohydrolase, EC 3.2.2.1
   H2O + Adenosine => Adenine + D-Ribose  (cytosol)
   Genes: NC_009089_1_1738

2. Xanthosine ribohydrolase, EC 3.2.2.1
   H2O + Xanthosine <=> D-Ribose + XAN  (cytosol)
   Genes: NC_009089_1_1738

3. N-D-ribosylpurine ribohydrolase, EC 3.2.2.1
   H2O + Nebularine <=> D-Ribose + Purine  (cytosol)
   Genes: NC_009089_1_1738

4. N-D-ribosylpurine ribohydrolase, EC 3.2.2.1
   H2O + Nebularine <=> Purine + beta-D-Ribofuranose  (cytosol)
   Genes: NC_009089_1_1738

5. Adenosine ribohydrolase, EC 3.2.2.1
   H2O + Adenosine <=> Adenine + beta-D-Ribofuranose  (cytosol)
   Genes: NC_009089_1_1738

6. AMP:diphosphate phospho-D-ribosyltransferase, EC 2.4.2.7
   PRPP + Adenine => PPi + H+ + AMP  (cytosol)
   Genes: NC_009089_1_2785 or NC_009089_1_2841

7. Guanosine ribohydrolase, EC 3.2.2.1
   H2O + Guanosine <=> Guanine + beta-D-Ribofuranose  (cytosol)
   Genes: NC_009089_1_1738

8. GMP:diphosphate 5-phospho-alpha-D-ribosyltransferase, EC 2.4.2.22
   PRPP + Guanine => PPi + H+ + GMP  (cytosol)
   Genes: NC_009089_1_2785 or NC_009089_1_2841

9. Inosine ribohydrolase, EC 3.2.2.1
   H2O + Inosine <=> HYXN + beta-D-Ribofuranose  (cytosol)
   Genes: NC_009089_1_1738

10. IMP:diphosphate phospho-D-ribosyltransferase, EC 2.4.2.8
   PRPP + HYXN => PPi + H+ + IMP  (cytosol)
   Genes: NC_009089_1_2785

11. Xanthosine ribohydrolase, EC 3.2.2.1
   H2O + Xanthosine <=> XAN + beta-D-Ribofuranose  (cytosol)
   Genes: NC_009089_1_1738

12. XMP:pyrophosphate phosphoribosyltransferase, EC 2.4.2.22
   PRPP + XAN => PPi + H+ + XMP  (cytosol)
   Genes: NC_009089_1_2418 or NC_009089_1_2785

13. N-Ribosylnicotinamide ribohydrolase, EC 3.2.2.1
   H2O + N-Ribosylnicotinamide => H+ + D-Ribose + Nicotinamide  (cytosol)
   Genes: NC_009089_1_1738

14. Guanosine ribohydrolase, EC 3.2.2.1
   H2O + Guanosine => D-Ribose + Guanine  (cytosol)
   Genes: NC_009089_1_1738

15. Inosine ribohydrolase, EC 3.2.2.1
   H2O + Inosine => D-Ribose + HYXN  (cytosol)
   Genes: NC_009089_1_1738

16. 6-thioinosine 5'-monophosphate:diphosphate phospho-D-ribosyltransferase, EC 2.4.2.8
   PRPP + Mercaptopurine <=> PPi + 6-Thioinosine 5'-monophosphate  (cytosol)
   Genes: NC_009089_1_2785

17. 6-methylthiopurine 5'-monophosphate ribonucleotide:diphosphate phospho-D-ribosyltransferase, EC 2.4.2.8
   PRPP + 6-Methylmercaptopurine => PPi + 6-Methylthioinosine-5'-monophosphate  (cytosol)
   Genes: NC_009089_1_2785

18. 6-thioguanosine monophosphate:diphosphate phospho-D-ribosyltransferase, EC 2.4.2.8
   PRPP + Thioguanine <=> PPi + 6-Thioguanosine monophosphate  (cytosol)
   Genes: NC_009089_1_2785

19. N-ribosylnicotinamide ribohydrolase, EC 3.2.2.1
   H2O + N-Ribosylnicotinamide => H+ + Nicotinamide + beta-D-Ribofuranose  (cytosol)
   Genes: NC_009089_1_1738